akk_GCF_018847015.1 (Zhangjyfree/fast-mic-manuscript): L-alanine degradation I
Organism: an organism or community that the file does not name
6 reactions and 4 genes.

1. alanine racemase, EC 5.1.1.10, 5.1.1.1
   L-Alanine <=> D-Alanine  (cytosol)
   Genes: NZ_CP072018_1_2009 or NZ_CP072018_1_2187 or NZ_CP072018_1_2347 or NZ_CP072018_1_2443

2. glutamine racemase, EC 5.1.1.10, 5.1.1.1
   L-Glutamine <=> D-Glutamine  (cytosol)
   Genes: NZ_CP072018_1_2009 or NZ_CP072018_1_2187 or NZ_CP072018_1_2347 or NZ_CP072018_1_2443

3. serine racemase, EC 5.1.1.10, 5.1.1.1
   L-Serine <=> D-Serine  (cytosol)
   Genes: NZ_CP072018_1_2009 or NZ_CP072018_1_2187 or NZ_CP072018_1_2347 or NZ_CP072018_1_2443

4. ornithine racemase, EC 5.1.1.10, 5.1.1.1
   Ornithine <=> D-Ornithine  (cytosol)
   Genes: NZ_CP072018_1_2009 or NZ_CP072018_1_2187 or NZ_CP072018_1_2347 or NZ_CP072018_1_2443

5. 2-Amino-3-mercaptopropionic acid racemase, EC 5.1.1.10, 5.1.1.1
   L-Cysteine <=> D-Cysteine  (cytosol)
   Genes: NZ_CP072018_1_2009 or NZ_CP072018_1_2187 or NZ_CP072018_1_2347 or NZ_CP072018_1_2443

6. amino-acid racemase, EC 5.1.1.10, 5.1.1.1
   L-Amino acid <=> D-Amino acid  (cytosol)
   Genes: NZ_CP072018_1_2009 or NZ_CP072018_1_2187 or NZ_CP072018_1_2347 or NZ_CP072018_1_2443

Genes: NZ_CP072018_1_2009, NZ_CP072018_1_2187, NZ_CP072018_1_2347, NZ_CP072018_1_2443